Organism: Mus musculus
Category: Metabolic

Description:
A triglyceride (TG, triacylglycerol, TAG, or triacylglyceride) is an ester derived from glycerol and three fatty acids. Triglycerides are the main constituents of body fat in humans and other animals, as well as vegetable fat. They are also present in the blood to enable the bidirectional transference of adipose fat and blood glucose from the liver, and are a major component of human skin oils (Wikipedia). De novo biosynthesis of triglycerides is also known as the phosphatidic acid pathway, and it is mainly associated with the liver and adipose tissue. All membrane-localized enzymes are coloured dark green in the image. First, dihydroxyacetone phosphate (or glycerone phosphate) from glycolysis is used by the cytosolic enzyme glycerol-3-phosphate dehydrogenase [NAD(+)] to synthesize sn-glycerol 3-phosphate. Second, the mitochondrial outer membrane enzyme glycerol-3-phosphate acyltransferase esterifies an acyl-group to the sn-1 position of sn-glycerol 3-phosphate to form 1-acyl-sn-glycerol 3-phosphate (lysophosphatidic acid or LPA). The next three steps are localized to the endoplasmic reticulum membrane. The enzyme 1-acyl-sn-glycerol-3-phosphate acyltransferase converts LPA into phosphatidic acid (1,2-diacyl-sn-glycerol 3-phosphate) by esterifying an acyl-group to the sn-2 position of the glycerol backbone. Next, magnesium-dependent phosphatidate phosphatase catalyzes the conversion of phosphatidic acid into diacylglycerol. Last, the enzyme diacylglycerol O-acyltransferase synthesizes triacylglycerol from diacylglycerol and a fatty acyl-CoA.

Reactions and transport:
1. NADH + Dihydroxyacetone phosphate + Hydrogen Ion => NAD + Glycerol 3-phosphate; catalysed by Glycerol-3-phosphate dehydrogenase [NAD(+)], cytoplasmic (Gpd1)
2. Stearoyl-CoA + Glycerol 3-phosphate => Coenzyme A + LPA(18:0/0:0); catalysed by Glycerol-3-phosphate acyltransferase 1, mitochondrial (Gpam)
3. Transport: LPA(18:0/0:0) [Mitochondrial Outer Membrane] => LPA(18:0/0:0) [Endoplasmic Reticulum Membrane]
4. Linoleoyl-CoA + LPA(18:0/0:0) => Coenzyme A + PA(18:0/18:2(9Z,12Z)); catalysed by 1-acyl-sn-glycerol-3-phosphate acyltransferase beta (Agpat2)
5. Water + PA(18:0/18:2(9Z,12Z)) => DG(18:0/18:2(9Z,12Z)/0:0) + Phosphate; catalysed by Phosphatidate phosphatase LPIN1 (Lpin1)
6. DG(18:0/18:2(9Z,12Z)/0:0) + Eicosadienoyl-CoA => Coenzyme A + TG(18:0/18:2(9Z,12Z)/20:2(11Z,14Z)); catalysed by Diacylglycerol O-acyltransferase 1 (Dgat1)

Linked pathways:
Glycolysis via Dihydroxyacetone phosphate

Proteins:
Diacylglycerol O-acyltransferase 1 (Dgat1, Q9Z2A7); Glycerol-3-phosphate acyltransferase 1, mitochondrial (Gpam, Q61586); Phosphatidate phosphatase LPIN1 (Lpin1, Q91ZP3); 1-acyl-sn-glycerol-3-phosphate acyltransferase beta (Agpat2, Q8K3K7); Glycerol-3-phosphate dehydrogenase [NAD(+)], cytoplasmic (Gpd1, P13707)

Metabolites:
Coenzyme A; DG(18:0/18:2(9Z,12Z)/0:0); Dihydroxyacetone phosphate; Eicosadienoyl-CoA; Glycerol 3-phosphate; Hydrogen Ion; LPA(18:0/0:0); Linoleoyl-CoA; NAD; NADH; PA(18:0/18:2(9Z,12Z)); Phosphate; Stearoyl-CoA; TG(18:0/18:2(9Z,12Z)/20:2(11Z,14Z)); Water

Pathway: De Novo Triacylglycerol Biosynthesis TG(18:0/18:2(9Z,12Z)/20:2(11Z,14Z)) (SMP0065872, PW066882)